Heme synthesis in Comamonas terrigena NBRC 13299
Subsystem of AGORA2 Comamonas terrigena NBRC 13299, a genome-scale metabolic model of Comamonas terrigena NBRC 13299, version 2.01. It holds 9 reactions and 9 genes.

- Fe2+ + Protoporphyrin => 2 H+ + Protoheme in the cytosol. Ferrochelatase, Cytosol, encoded by CT3_RS04355. MetaNetX MNXR70157.
- Farnesyl diphosphate + H2O + Protoheme => Heme O + Diphosphate in the cytosol. Heme O synthase (EC 2.5.1.-), encoded by rodA [CT3_RS17870]. MetaNetX MNXR83103.
- L-Glutamate 1-semialdehyde <=> 5-Amino-4-oxopentanoate in the cytosol. glutamate-1-semialdehyde aminotransferase (EC 5.4.3.8), encoded by CT3_RS09165 or CT3_RS14955. MetaNetX MNXR2422.
- 2 5-Amino-4-oxopentanoate => 2 H2O + H+ + Porphobilinogen in the cytosol. Porphobilinogen Synthase (EC 4.2.1.24), encoded by CT3_RS13070. Rhea 24067; KEGG R00036; MetaNetX MNXR103095.
- H2O + 4 Porphobilinogen => Hydroxymethylbilane + 4 Ammonium in the cytosol. Hydroxymethylbilane Synthase (EC 2.5.1.61, 4.3.1.8), encoded by CT3_RS17145. Rhea 13188; KEGG R00084; MetaNetX MNXR100658.
- Hydroxymethylbilane => H2O + Uroporphyrinogen III in the cytosol. Uroporphyrinogen-Iii Synthase (EC 4.2.1.75), encoded by CT3_RS17140. KEGG R03165; MetaNetX MNXR105139.
- 4 H+ + Uroporphyrinogen III => 4 CO2 + Coproporphyrinogen III in the cytosol. Uroporphyrinogen Decarboxylase (Uroporphyrinogen Iii) (EC 4.1.1.37), encoded by CT3_RS19385. KEGG R03197; MetaNetX MNXR105140.
- Coproporphyrinogen III + 2 H+ + O2 => 2 CO2 + 2 H2O + Protoporphyrinogen IX in the cytosol. Coproporphyrinogen Oxidase (O2 Required) (EC 1.3.3.3), encoded by CT3_RS01070. Rhea 18260; KEGG R03220; MetaNetX MNXR96880.
- UroporphyrinogenI + 4 H+ => 4 CO2 + Coproporphyrinogen I in the cytosol. uroporphyrinogen decarboxylase (uroporphyrinogen I) (EC 4.1.1.37), encoded by CT3_RS19385. MetaNetX MNXR5289.